Vitamin B6 metabolism in an organism or community that the file does not name
Subsystem of 1496.897.PATRIC.KEGGprot.bhi (csbl/cdifficile_diet_interactions), a genome-scale metabolic model of an organism or community that the file does not name. It holds 10 reactions and 5 genes.
The model file names no subsystems; reactions are grouped by the subsystem or pathway that their identifiers have in BiGG, VMH, KEGG or MetaCyc, so a group may be only a fragment of its pathway.
Identifiers like bcg:BCG9842_B3356 are KEGG genes, often of other species, which seem to stand in for this genome's matching genes.

- 4-(Phosphonooxy)-threonine + H2O -> 4-Hydroxy-L-threonine + Phosphate in the cytosol. O-Phospho-4-hydroxy-L-threonine phospho-lyase (adding water) (EC 4.2.3.1), encoded by bcg:BCG9842_B3356 or cdf:CD630_21180.
- Pyridoxol + O2 -> Pyridoxal + H2O2 in the cytosol. Pyridoxine:oxygen oxidoreductase (deaminating) (EC 1.1.3.12, 1.4.3.5), encoded by metz:METMT2_0748.
- ATP + Pyridoxal <-> ADP + Pyridoxal phosphate + H+ in the cytosol. Rxnbwi-11.D (EC 2.7.1.35), encoded by cdf:CD630_13530.
- PM + H2O + O2 -> NH3 + H2O2 + Pyridoxal in the cytosol. Pyridoxamine:oxygen oxidoreductase (deaminating) (EC 1.4.3.5), encoded by metz:METMT2_0748.
- ATP + Pyridoxol <-> ADP + H+ + Pyridoxine phosphate in the cytosol. 2.7.1.35 (Plastidal) (EC 2.7.1.-), encoded by cdf:CD630_13530.
- Pyridoxine phosphate + O2 -> Pyridoxal phosphate + H2O2 in the cytosol. 1.4.3.5 (Plastidal), encoded by metz:METMT2_0748.
- ATP + PM <-> ADP + H+ + Pyridoxamine phosphate in the cytosol. 2.7.1.35 (Plastidal), encoded by cdf:CD630_13530.
- Pyridoxamine phosphate + H2O + O2 -> NH3 + Pyridoxal phosphate + H2O2 in the cytosol. 1.4.3.5 (Plastidal), encoded by metz:METMT2_0748.
- NAD + 4-(Phosphonooxy)-threonine <-> 2-Amino-3-oxo-4-phosphonooxybutyrate + NADH + H+ in the cytosol. NAD-dependent threonine 4-phosphate dehydrogenase (EC 1.1.1.262), encoded by rhj:HZY79_12550.
- H+ + 2-Amino-3-oxo-4-phosphonooxybutyrate -> 3-Amino-2-oxopropyl phosphate + CO2 in the cytosol. rxn05116, encoded by rhj:HZY79_12550.

Genes: bcg:BCG9842_B3356, cdf:CD630_21180, metz:METMT2_0748, cdf:CD630_13530, rhj:HZY79_12550